One subsystem of EMBL GEMs Noviherbaspirillum massiliense JC206, a genome-scale metabolic model of Noviherbaspirillum massiliense JC206: 5 reactions and 3 genes.
The model file names no subsystems; reactions are grouped by the subsystem or pathway that their identifiers have in BiGG, VMH, KEGG or MetaCyc, so a group may be only a fragment of its pathway.

1. Quinon:iron(III) oxidoreductase
   2 Fe3+ [extracellular space] + Ubiquinol [cytosol] → 2 Fe2+ [extracellular space] + 2 H+ [extracellular space] + Ubiquinone [cytosol]

2. NADH dehydrogenase
   3 H+ [cytosol] + Nicotinamide adenine dinucleotide - reduced [cytosol] + Ubiquinone [cytosol] → Nicotinamide adenine dinucleotide [cytosol] + 2 H+ [extracellular space] + Ubiquinol [cytosol]
   Genes: WP_019141349.1

3. Cytochrome-c oxidase (2 protons translocated) periplasm, EC 1.9.3.1
   4 H+ [cytosol] + 0.5 O2 [cytosol] + 2 Ferrocytochrome C [cytosol] → H2O [cytosol] + 2 H+ [periplasm] + 2 Ferricytochrome c [cytosol]

4. Cytochrome b Cytochrome c electron transfer
   Ferrocytochrome c C42H53FeN8O6S2 + Ferricytochrome c ⇌ Ferricytochrome b + Ferrocytochrome C  (cytosol)
   Genes: WP_019139849.1

5. Cytochrome b Menaquinone oxidoreductase
   Menaquinol 8 [cytosol] + 2 Ferricytochrome b [cytosol] → Menaquinone 8 [cytosol] + 2 H+ [periplasm] + 2 Ferrocytochrome c C42H53FeN8O6S2 [cytosol]
   Genes: WP_019142787.1

Subsystem: Energy Metabolism